709_or_mb1_mdr_rdr_dp_mb2_lib_bz_fix (emmaatlls/git_repository_emma): Murein Recycling
Organism: an organism or community that the file does not name
33 reactions and 19 genes.
The model file names no subsystems; reactions are grouped by the subsystem or pathway that their identifiers have in BiGG, VMH, KEGG or MetaCyc, so a group may be only a fragment of its pathway.

- H2O + Two disacharide linked murein units, tripeptide crosslinked tetrapeptide (A2pm->D-ala) (middle of chain) -> Two linked disacharide tetrapeptide and tripeptide murein units (uncrosslinked, middle of chain) in the periplasm. Murein D,D-endopeptidase (murein3px4p) (periplasm), encoded by BFONLB_01300 or BFONLB_02714 or BFONLB_03048 or BFONLB_04433.
- Two linked disacharide tetrapeptide and tripeptide murein units (uncrosslinked, middle of chain) -> N-Acetyl-D-glucosamine(anhydrous)N-Acetylmuramyl-tripeptide + N-Acetyl-D-glucosamine(anhydrous)N-Acetylmuramyl-tetrapeptide in the periplasm. Murein lytic transglycosylase (murein4p3p) (periplasm), encoded by BFONLB_04198.
- N-Acetyl-D-glucosamine(anhydrous)N-Acetylmuramyl-tripeptide + H2O -> L-alanine-D-glutamate-meso-2,6-diaminoheptanedioate + N-Acetyl-D-glucosamine(anhydrous)N-Acetylmuramic acid in the periplasm. N-Acetyl-D-glucosamine(anhydrous)N-Acetylmuramyl-tripeptide amidase (periplasm), encoded by BFONLB_06755.
- L-alanine-D-glutamate-meso-2,6-diaminoheptanedioate [periplasm] + ATP [cytosol] + H2O [cytosol] -> L-alanine-D-glutamate-meso-2,6-diaminoheptanedioate [cytosol] + ADP [cytosol] + H+ [cytosol] + Phosphate [cytosol]. Tripeptide (LalaDgluMdap) transport via ABC system (periplasm), encoded by BFONLB_03751 or (BFONLB_05060 and BFONLB_05707) or (BFONLB_05672 and BFONLB_05707).
- L-alanine-D-glutamate-meso-2,6-diaminoheptanedioate + H2O -> Meso-2,6-Diaminoheptanedioate + L-alanine-D-glutamate in the cytosol. L-alanyl-gamma-D-glutamyl-meso-diaminopimelate hydrolase, no gene assigned.
- L-alanine-D-glutamate <-> L-alanine-L-glutamate in the cytosol. L-alanyl-gamma-glutamate epimerase (EC 5.1.1.20), encoded by BFONLB_03047.
- L-alanine-L-glutamate + H2O -> L-Alanine + L-Glutamate in the cytosol. L-alanyl-gamma-L-glutamate peptidase (EC 3.4.13.18), encoded by BFONLB_06502.
- L-alanine-D-glutamate-meso-2,6-diaminoheptanedioate + ATP + UDP-N-acetylmuramate -> ADP + H+ + Phosphate + UDP-N-acetylmuramoyl-L-alanyl-D-gamma-glutamyl-meso-2,6-diaminopimelate in the cytosol. UDP-N-acetylmuramate:L-alanyl-gamma-D-glutamyl-meso-diaminopimelate ligase, no gene assigned.
- N-Acetyl-D-glucosamine(anhydrous)N-Acetylmuramyl-tetrapeptide + H2O -> L-alanine-D-glutamate-meso-2,6-diaminoheptanedioate-D-alanine + N-Acetyl-D-glucosamine(anhydrous)N-Acetylmuramic acid in the periplasm. N-Acetyl-D-glucosamine(anhydrous)N-Acetylmuramyl-tetrapeptide amidase (periplasm), encoded by BFONLB_06755.
- L-alanine-D-glutamate-meso-2,6-diaminoheptanedioate-D-alanine + H2O -> L-alanine-D-glutamate-meso-2,6-diaminoheptanedioate + D-Alanine in the periplasm. Tetrapeptide L,D-carboxypeptidase (periplasm), encoded by BFONLB_01300.
- L-alanine-D-glutamate-meso-2,6-diaminoheptanedioate-D-alanine [periplasm] + ATP [cytosol] + H2O [cytosol] -> L-alanine-D-glutamate-meso-2,6-diaminoheptanedioate-D-alanine [cytosol] + ADP [cytosol] + H+ [cytosol] + Phosphate [cytosol]. Tetrapeptide (LalaDgluMdapDala) transport via ABC system (periplasm), encoded by BFONLB_03751 or (BFONLB_05060 and BFONLB_05707) or (BFONLB_05672 and BFONLB_05707).
- L-alanine-D-glutamate-meso-2,6-diaminoheptanedioate-D-alanine + H2O -> L-alanine-D-glutamate-meso-2,6-diaminoheptanedioate + D-Alanine in the cytosol. Tetrapeptide L,D-carboxypeptidase, encoded by BFONLB_04499.
- N-Acetyl-D-glucosamine(anhydrous)N-Acetylmuramyl-tetrapeptide + H2O -> D-Alanine + N-Acetyl-D-glucosamine(anhydrous)N-Acetylmuramyl-tripeptide in the periplasm. N-Acetyl-D-glucosamine(anhydrous)N-Acetylmuramyl-tetrapeptide L,D-carboxypeptidase (periplasmic), encoded by BFONLB_01300.
- N-Acetyl-D-glucosamine(anhydrous)N-Acetylmuramyl-tetrapeptide [periplasm] + H+ [periplasm] -> N-Acetyl-D-glucosamine(anhydrous)N-Acetylmuramyl-tetrapeptide [cytosol] + H+ [cytosol]. GlcNAc-anhMurNAc tetrapeptide transport in via proton symport (periplasm), no gene assigned.
- N-Acetyl-D-glucosamine(anhydrous)N-Acetylmuramyl-tetrapeptide + H2O -> L-alanine-D-glutamate-meso-2,6-diaminoheptanedioate-D-alanine + N-Acetyl-D-glucosamine(anhydrous)N-Acetylmuramic acid in the cytosol. N-Acetyl-D-glucosamine(anhydrous)N-Acetylmuramyl-tetrapeptide amidase, encoded by BFONLB_02151.
- N-Acetyl-D-glucosamine(anhydrous)N-Acetylmuramic acid + H2O -> N-Acetyl-D-glucosamine + 1,6-anhydrous-N-Acetylmuramate in the cytosol. N-Acetyl-D-glucosamine(anhydrous)N-Acetylmuramyl beta -1,4-N-acetylglucosaminidase, encoded by BFONLB_04710.
- N-Acetyl-D-glucosamine + ATP -> N-Acetyl-D-glucosamine 6-phosphate + ADP + H+ in the cytosol. N-acetylglucosamine kinase (EC 2.7.1.59), encoded by BFONLB_03520.
- 1,6-anhydrous-N-Acetylmuramate + ATP + H2O -> N-acetylmuramate 6-phosphate + ADP + H+ in the cytosol. 1,6-anhydrous-N-Acetylmuramate kinase, encoded by BFONLB_03521.
- N-Acetyl-D-glucosamine(anhydrous)N-Acetylmuramyl-tetrapeptide + H2O -> D-Alanine + N-Acetyl-D-glucosamine(anhydrous)N-Acetylmuramyl-tripeptide in the cytosol. N-Acetyl-D-glucosamine(anhydrous)N-Acetylmuramyl-tetrapeptide L,D-carboxypeptidase, encoded by BFONLB_04499.
- N-Acetyl-D-glucosamine(anhydrous)N-Acetylmuramyl-tripeptide + H2O -> L-alanine-D-glutamate-meso-2,6-diaminoheptanedioate + N-Acetyl-D-glucosamine(anhydrous)N-Acetylmuramic acid in the cytosol. N-Acetyl-D-glucosamine(anhydrous)N-Acetylmuramyl-tripeptide amidase, encoded by BFONLB_02151.
- N-Acetyl-D-glucosamine(anhydrous)N-Acetylmuramyl-tripeptide + H2O -> N-Acetyl-D-glucosamine + 1,6-anhydrous-N-Acetylmuramyl-tripeptide in the cytosol. N-Acetyl-D-glucosamine(anhydrous)N-Acetylmuramyl-tripeptide beta -1,4-N-acetylglucosaminidase, encoded by BFONLB_04710.
- 1,6-anhydrous-N-Acetylmuramyl-tripeptide + H2O -> L-alanine-D-glutamate-meso-2,6-diaminoheptanedioate + 1,6-anhydrous-N-Acetylmuramate in the cytosol. Anhydrous-N-Acetylmuramyl-tripeptide amidase, encoded by BFONLB_02151.
- N-Acetyl-D-glucosamine(anhydrous)N-Acetylmuramyl-tetrapeptide + H2O -> N-Acetyl-D-glucosamine + 1,6-anhydrous-N-Acetylmuramyl-tetrapeptide in the cytosol. N-Acetyl-D-glucosamine(anhydrous)N-Acetylmuramyl-tetrapeptide beta -1,4-N-acetylglucosaminidase, encoded by BFONLB_04710.
- 1,6-anhydrous-N-Acetylmuramyl-tetrapeptide + H2O -> L-alanine-D-glutamate-meso-2,6-diaminoheptanedioate-D-alanine + 1,6-anhydrous-N-Acetylmuramate in the cytosol. Anhydrous-N-Acetylmuramyl-tetrapeptide amidase, encoded by BFONLB_02151.
- 1,6-anhydrous-N-Acetylmuramyl-tetrapeptide + H2O -> D-Alanine + 1,6-anhydrous-N-Acetylmuramyl-tripeptide in the cytosol. Anhydrous-N-Acetylmuramyl-tetrapeptide L,D-carboxypeptidase, encoded by BFONLB_04499.
- H2O + Two disacharide linked murein units, pentapeptide crosslinked tetrapeptide (A2pm->D-ala) (middle of chain) -> Two linked disacharide pentapeptide and tetrapeptide murein units (uncrosslinked, middle of chain) in the periplasm. Murein D,D-endopeptidase (murein5px4p) (periplasm), encoded by BFONLB_01300 or BFONLB_02714 or BFONLB_03048 or BFONLB_04433.
- H2O + Three disacharide linked murein units (tetrapeptide crosslinked tetrapeptide (A2pm->D-ala) & tetrapeptide corsslinked tetrapeptide (A2pm->D-ala)) (middle of chain) -> Three disacharide linked murein units (tetrapeptide crosslinked tetrapeptide (A2pm->D-ala), one uncrosslinked tetrapaptide) (middle of chain) in the periplasm. Murein D,D-endopeptidase (murein4px4px4p) (periplasm), encoded by BFONLB_01300 or BFONLB_02714 or BFONLB_03048 or BFONLB_04433.
- Three disacharide linked murein units (tetrapeptide crosslinked tetrapeptide (A2pm->D-ala), one uncrosslinked tetrapaptide) (middle of chain) -> N-Acetyl-D-glucosamine(anhydrous)N-Acetylmuramyl-tetrapeptide + Two disacharide linked murein units, tetrapeptide corsslinked tetrapeptide (A2pm->D-ala) (middle of chain) in the periplasm. Murein lytic transglycosylase (murein4px4p4p) (periplasm), encoded by BFONLB_04198.
- H2O + Two disacharide linked murein units, tetrapeptide corsslinked tetrapeptide (A2pm->D-ala) (middle of chain) -> Two linked disacharide tetrapeptide murein units (uncrosslinked, middle of chain) in the periplasm. Murein D,D-endopeptidase (murein4px4p) (periplasm), encoded by BFONLB_01300 or BFONLB_02714 or BFONLB_03048 or BFONLB_04433.
- Two linked disacharide tetrapeptide murein units (uncrosslinked, middle of chain) -> 2 N-Acetyl-D-glucosamine(anhydrous)N-Acetylmuramyl-tetrapeptide in the periplasm. Murein lytic transglycosylase (murein4p4p) (periplasm), encoded by BFONLB_04198.
- H2O + Two disacharide linked murein units, tripeptide crosslinked tripeptide (A2pm->A2pm) (middle of chain) -> Two linked disacharide tripeptide murein units (uncrosslinked, middle of chain) in the periplasm. Murein L,D-endopeptidase (murein3px3p) (periplasm), encoded by BFONLB_01332 or BFONLB_01358.
- Two linked disacharide tripeptide murein units (uncrosslinked, middle of chain) -> 2 N-Acetyl-D-glucosamine(anhydrous)N-Acetylmuramyl-tripeptide in the periplasm. Murein lytic transglycosylase (murein3p3p) (periplasm), encoded by BFONLB_04198.
- H2O + Two disacharide linked murein units, pentapeptide corsslinked tripeptide (A2pm->A2pm) (middle of chain) -> Two linked disacharide pentapeptide and tripeptide murein units (uncrosslinked, middle of chain) in the periplasm. Murein L,D-endopeptidase (murein5px3p) (periplasm), encoded by BFONLB_01332 or BFONLB_01358.